Unassigned in Klebsiella pneumoniae strain KP12781
Subsystem of iYL1228 strain model KP12781, a genome-scale metabolic model of Klebsiella pneumoniae strain KP12781. It holds 18 reactions and 25 genes.

1. Trans-aconitate methyltransferase (ACONMT), EC 2.1.1.144
   Trans-Aconitate + S-Adenosyl-L-methionine -> E-3-carboxy-2-pentenedioate 6-methyl ester + S-Adenosyl-L-homocysteine  (cytosol)
   Genes: KPN_01646

2. Apolipoprotein N-acyltransferase (phosphatidylethanolamine, periplasm) (ALPATE160pp)
   Applipoprotein + Phosphatidylethanolamine (dihexadecanoyl, n-C16:0) -> 2-Acyl-sn-glycero-3-phosphoethanolamine (n-C16:0) + Lipoprotein  (periplasm)
   Genes: lpp [KPN_02134] and lnt [KPN_00682]

3. Apolipoprotein N-acyltransferase (phosphatidylglycerol, periplasm) (ALPATG160pp)
   Applipoprotein + Phosphatidylglycerol (dihexadecanoyl, n-C16:0) -> 2-Acyl-sn-glycero-3-phosphoglycerol (n-C16:0) + Lipoprotein  (periplasm)
   Genes: lpp [KPN_02134] and lnt [KPN_00682]

4. Betaine-aldehyde dehydrogenase (BETALDHx), EC 1.2.1.8
   Betaine aldehyde + H2O + NAD+ -> Glycine betaine + 2 H+ + NADH  (cytosol)
   Genes: KPN_00585

5. Betaine-aldehyde dehydrogenase (BETALDHy), EC 1.2.1.8
   Betaine aldehyde + H2O + NADP+ -> Glycine betaine + 2 H+ + NADPH  (cytosol)
   Genes: KPN_00585

6. Catalase (CAT), EC 1.11.1.21, 1.11.1.6
   2 Hydrogen peroxide -> 2 H2O + O2  (cytosol)
   Genes: katE [KPN_01236] or KPN_01819

7. Cyanide sulfurtransferase (CYANST), EC 2.8.1.1
   Hydrogen cyanide + Thiosulfate -> H+ + Sulfite + Thiocyanate  (cytosol)
   Genes: glpE [KPN_03791]

8. DsbC:glutathione thiotransferase (DSBCGT)
   Protein disulfide isomerase II (oxidized) + 2 Reduced glutathione -> Protein disulfide isomerase II (reduced) + Oxidized glutathione  (periplasm)
   Genes: dsbC [KPN_03321]

9. DsbD reductase (DSBDR)
   Fused thiol:disulfide interchange protein (oxidized) + Reduced thioredoxin -> Fused thiol:disulfide interchange protein (reduced) + Oxidized thioredoxin  (cytosol)
   Genes: (dsbD [KPN_04526] and trxA [KPN_04282]) or (dsbD [KPN_04526] and trxC [KPN_02905])

10. DsbG:glutathione thiotransferase (DSBGGT)
   Periplasmic disulfide isomerase/thiol-disulphide oxidase (oxidized) + 2 Reduced glutathione -> Periplasmic disulfide isomerase/thiol-disulphide oxidase (reduced) + Oxidized glutathione  (periplasm)
   Genes: dsbG [KPN_00649]

11. Flavodoxin reductase (NADPH) (FLDR), EC 1.19.1.1, 1.19.1.
   Flavodoxin (oxidized) - obsolete + H+ + NADPH -> Flavodoxin (reduced) - obsolete + NADP+  (cytosol)
   Genes: (fpr [KPN_04002] and fldB [KPN_03323]) or (fpr [KPN_04002] and fldA [KPN_00707])

12. Glutaredoxin reductase (GRXR), EC 1.8.4.2
   Glutaredoxin (oxidized) + 2 Reduced glutathione -> Glutaredoxin (reduced) + Oxidized glutathione  (cytosol)
   Genes: ydhD [KPN_01992] or grxC [KPN_03954]

13. HCO3 equilibration reaction (HCO3E), EC 4.2.1.1
   CO2 + H2O <-> H+ + Bicarbonate  (cytosol)
   Genes: KPN_02014 or yadF [KPN_00134]

14. Phosphonate hydrogenase (periplasm) (PPTHpp)
   H2O + Phosphonate -> Hydrogen + Phosphate  (periplasm)
   Genes: phoA [KPN_00327]

15. Selenophosphate synthase (SELNPS), EC 2.7.9.3
   ATP C10H12N5O13P3 + H2O + Selenide -> AMP C10H12N5O7P + Phosphate + Selenophosphate  (cytosol)
   Genes: selD [KPN_01207]

16. Superoxide dismutase (SPODM), EC 1.15.1.1
   2 H+ + 2 Superoxide anion -> Hydrogen peroxide + O2  (cytosol)
   Genes: sodA [KPN_04217] or sodB [KPN_01994]

17. Superoxide dismutase (SPODMpp), EC 1.15.1.1
   2 H+ + 2 Superoxide anion -> Hydrogen peroxide + O2  (periplasm)
   Genes: sodC [KPN_01985]

18. Hydrogen peroxide reductase (thioredoxin) (THIORDXi), EC 1.11.1.15, 1.11.1.16
   Hydrogen peroxide + Reduced thioredoxin -> 2 H2O + Oxidized thioredoxin  (cytosol)
   Genes: (bcp [KPN_02814] and trxC [KPN_02905]) or (bcp [KPN_02814] and trxA [KPN_04282])

Genes: KPN_01646, lpp, lnt, KPN_00585, katE, KPN_01819, glpE, dsbC, dsbD, trxA, trxC, dsbG, fpr, fldB, fldA, ydhD, grxC, KPN_02014, yadF, phoA, selD, sodA, sodB, sodC, bcp